One subsystem of AGORA 1.03 Aeromonas hydrophila subsp. hydrophila ATCC 7966, a genome-scale metabolic model of Aeromonas hydrophila subsp. hydrophila ATCC 7966: 8 reactions and 10 genes.

reaction | equation | compartment | EC | gene rule | PMID
2-dehydro-3-deoxy-6-phosphogalactonate aldolase | 2-Dehydro-3-deoxy-D-galactonate 6-phosphate <=> Glyceraldehyde 3-phosphate + pyruvate | cytosol | 4.1.2.21, 4.1.2.55 | g.26547.CDS.3653 | -
Tagatose-bisphosphate aldolase | D-Tagatose 1,6-biphosphate <=> Dihydroxyacetone phosphate + Glyceraldehyde 3-phosphate | cytosol | 4.1.2.40 | g.26547.CDS.852 | -
galactose-6-phosphate isomerase | 6-Phospho-D-galactose <=> D-Tagatose 6-phosphate | cytosol | - | g.26547.CDS.1949 | -
UTP-Glucose-1-Phosphate Uridylyltransferase | D-Glucose 1-phosphate + proton + UTP <=> Diphosphate + UDPglucose | cytosol | - | g.26547.CDS.3760 | -
UDPglucose 4-Epimerase | UDPglucose <=> UDP-D-galactose(2-) | cytosol | 5.1.3.2 | g.26547.CDS.2960 or g.26547.CDS.1487 or g.26547.CDS.3059 | -
Galactose-1-Phosphate Uridylyltransferase | (2R,3R,4S,5R,6R)-3,4,5-trihydroxy-6-(hydroxymethyl)oxan-2-yl phosphate + proton + UTP <=> Diphosphate + UDP-D-galactose(2-) | cytosol | 2.7.7.10, 2.7.7.64 | g.26547.CDS.3942 | -
b-galactosidase | Water + Lactose => D-Galactose + D-glucose | cytosol | 3.2.1.108, 3.2.1.23 | g.26547.CDS.3980 or g.26547.CDS.3980 | -
Galactokinase | ATP + D-Galactose => ADP + (2R,3R,4S,5R,6R)-3,4,5-trihydroxy-6-(hydroxymethyl)oxan-2-yl phosphate + proton | cytosol | - | g.26547.CDS.3257 | -

Genes: g.26547.CDS.3653, g.26547.CDS.1949, g.26547.CDS.3257, g.26547.CDS.3942, g.26547.CDS.3760, g.26547.CDS.3980, g.26547.CDS.852, g.26547.CDS.2960, g.26547.CDS.1487, g.26547.CDS.3059

Subsystem: Galactose metabolism